762966.3 (emmamglass/ProbioticsAndWomensHealth): Drug metabolism - cytochrome P450
Organism: Parasutterella excrementihominis YIT 11859
4 reactions and 2 genes.
The model file names no subsystems; reactions are grouped by the subsystem or pathway that their identifiers have in BiGG, VMH, KEGG or MetaCyc, so a group may be only a fragment of its pathway.
The model names genes by KEGG entries, such as dhd:Dhaf_3921. These are probably homologs, not this organism's own genes.

reaction | equation | compartment | EC | gene rule | PMID
2-phenyl-1,3-propanediol monocarbamate:NAD+ oxidoreductase | 2-Phenyl-1,3-propanediol monocarbamate + NAD <-> 3-Carbamoyl-2-phenylpropionaldehyde + NADH + H+ | cytosol | 1.1.1.1 | dhd:Dhaf_3921 | -
4-hydroxy-5-phenyltetrahydro-1,3-oxazin-2-one:NAD+ oxidoreductase | 4-Hydroxy-5-phenyltetrahydro-1,3-oxazin-2-one + NAD -> 5-Phenyl-1,3-oxazinane-2,4-dione + NADH + H+ | cytosol | 1.1.1.1 | dhd:Dhaf_3921 | -
alcophosphamide:NAD+ oxidoreductase | Aldophosphamide + NADH + H+ <-> Alcophosphamide + NAD | cytosol | 1.1.1.1 | dhd:Dhaf_3921 | -
4-Glutathionyl Cyclophosphamide Hydrolase | GSH + Aldophosphamide <-> 4-Glutathionyl cyclophosphamide + H2O | cytosol | 2.5.1.18 | cthe:Chro_0852 | -